486698.10 (emmamglass/ProbioticsAndWomensHealth): Caprolactam degradation
Organism: Mycobacterium riyadhense
7 reactions and 26 genes.
The model file names no subsystems; reactions are grouped by the subsystem or pathway that their identifiers have in BiGG, VMH, KEGG or MetaCyc, so a group may be only a fragment of its pathway.
Identifiers like tgr:Tgr7_1680 are KEGG genes, often of other species, which seem to stand in for this genome's matching genes.

1. N-cyclohexylformamide hydro-lyase, EC 4.2.1.103
   N-Cyclohexylformamide + H+ <-> Cyclohexyl isocyanide + H2O  (cytosol)
   Genes: tgr:Tgr7_1680 or mgro:FZ046_10180 or src:M271_04400 or sqz:FQU76_29230

2. Cyclohexanone,Nadph:Oxygen Oxidoreductase (6-Hydroxylating 1,2-Lactonizing), EC 1.14.13.22
   Cyclohexanone + NADPH + O2 + H+ -> 2-Oxepanone + H2O + NADP  (cytosol)
   Genes: mbb:BCG_1454c or mfj:MFLOJ_28280 or scl:sce4944 or aci:ACIAD2339

3. epsilon-Caprolactone lactonohydrolase, EC 3.1.1.-, 3.1.1.17
   2-Oxepanone + H2O -> 6-Hydroxyhexanoate + H+  (cytosol)
   Genes: slx:SLAV_32710 or paef:R50345_11090 or mkn:MKAN_17670 or zal:AZF00_12560 or cai:Caci_2071 or mpo:Mpop_3187 or pmob:HG718_09215 or dsu:Dsui_1821 or mul:MUL_2832 or lmoi:VV02_08280 or mid:MIP_04719 or mia:OCU_18760 or mlv:CVS47_01889

4. rxn04472, EC 1.14.13.22
   2-Hydroxycyclohexan-1-one + NADPH + O2 + H+ -> 1-Oxa-2-oxo-3-hydroxycycloheptane + H2O + NADP  (cytosol)
   Genes: mbb:BCG_1454c or mfj:MFLOJ_28280 or scl:sce4944 or aci:ACIAD2339

5. rxn04754, EC 1.14.15.-
   Cyclohexane + NADH + O2 + H+ -> Hexalin + H2O + NAD  (cytosol)
   Genes: led:BBK82_00460 or mmi:MMAR_1291

6. cyclohexanol:NAD+ oxidoreductase, EC 1.1.1.245, 1.1.1.90
   Cyclohexanone + NADH + H+ <-> Hexalin + NAD  (cytosol)
   Genes: ag:BAC80215 or paby:Ga0080574_TMP217

7. dicarboxylate acyl-coa dehydrogenase (c6:0), EC 1.3.99.-
   FADH2 + 5-Carboxy-2-pentenoyl-CoA -> Adipyl-CoA + FAD  (cytosol)
   Genes: mpa:MAP_2409

Genes: slx:SLAV_32710, paef:R50345_11090, mkn:MKAN_17670, zal:AZF00_12560, cai:Caci_2071, mpo:Mpop_3187, pmob:HG718_09215, dsu:Dsui_1821, mul:MUL_2832, lmoi:VV02_08280, mid:MIP_04719, mia:OCU_18760, mlv:CVS47_01889, tgr:Tgr7_1680, mgro:FZ046_10180, src:M271_04400, sqz:FQU76_29230, mbb:BCG_1454c, mfj:MFLOJ_28280, scl:sce4944, aci:ACIAD2339, led:BBK82_00460, mmi:MMAR_1291, ag:BAC80215, paby:Ga0080574_TMP217, mpa:MAP_2409